Path2Models BMID000000141875: Arachidonic acid metabolism
Organism: Pseudomonas putida (strain KT2440)
4 reactions and 8 genes.
The model assigns no subsystems; reactions are grouped by the KEGG pathway of their KEGG reaction, so a group may be only a fragment of its pathway. Arrows are two-way because the pipeline did not curate directions.

1. Glutathione: 15-HPETE oxidoreductase (MNXR17089_i), EC 1.11.1.9
   15(S)-HPETE(1-) + 2 glutathione ⇌ glutathione disulfide(2-) + H2O + 15(S)-HETE(1-)  (intracellular)
   Genes: PP_0777 or PP_1686 or PP_1874

2. Glutathione: 5-HPETE oxidoreductase (MNXR60350_i), EC 1.11.1.9
   2 glutathione + 5(S)-HPTE ⇌ glutathione disulfide(2-) + H2O + 5-hydroxy-6E,8Z,11Z,14Z-icosatetraenoate  (intracellular)
   Genes: PP_0777 or PP_1686 or PP_1874

3. (5-Glutamyl)-peptide:amino-acid 5-glutamyltransferase (MNXR59551_i), EC 2.3.2.2
   H(+) + an L-amino acid + leukotriene C4 ⇌ 5-L-glutamyl amino acid + leukotriene D4  (intracellular)
   Genes: PP_3535 or PP_4659 or MetaCyc_GIXO_3611_MONOMER or MetaCyc_GIXO_4746_MONOMER

4. R05055 (MNXR3343_i), EC 2.3.2.-, 2.3.2.2, 3.4.13.19, 3.4.14.6
   H2O + leukotriene D4 ⇌ leukotriene E4(1-) + glycine  (intracellular)
   Genes: MetaCyc_GIXO_318_MONOMER

Genes: PP_0777, PP_1686, PP_1874, PP_3535, PP_4659, MetaCyc_GIXO_3611_MONOMER, MetaCyc_GIXO_4746_MONOMER, MetaCyc_GIXO_318_MONOMER